S-Adenosyl-L-Methionine Biosynthesis (SMP0426655)

Organism: Campylobacter jejuni subsp. jejuni NCTC 11168
Category: Metabolite Pathway / Metabolic
Propagated by homology from SMP0000857

Description
S-adenosyl-L-methionine biosynthesis(SAM) is synthesized in the cytosol of the cell from L-methionine and ATP. This reaction is catalyzed by methionine adenosyltransferase. L methione is taken up from the environment through a complex reaction coupled transport and then proceeds too synthesize the s adenosylmethionine through a adenosylmethionine synthase. S-adenosylmethionine then interacts with a hydrogen ion through an adenosylmethionine decarboxylase resulting in a carbon dioxide and a S-adenosyl 3-methioninamine. This compound interacts with a putrescine through a spermidine synthase resulting in a spermidine, a hydrogen ion and a S-methyl-5'-thioadenosine. The latter compound is degraded by interacting with a water molecule through a 5' methylthioadenosine nucleosidase resulting in an adenine and a S-methylthioribose which is then release into the environment